Galactose metabolism - Paenibacillus polymyxa E681
KEGG pathway ppy00052
Organism: Paenibacillus polymyxa E681 (Prokaryotes > Bacteria > Bacilli > Paenibacillus)
Genes are placed on KEGG's reference pathway by orthology. The organism may not use every step.
Class: Metabolism > Carbohydrate metabolism

[Galactose degradation, Leloir pathway, galactose => alpha-D-glucose-1P (module M00632, complete in this genome)]
(1) D-Galactose <=> alpha-D-Galactose (R10619, EC 5.1.3.3). Catalysed by aldose 1-epimerase: PPE_02452, PPE_03932.
(2) alpha-D-Galactose => alpha-D-Galactose 1-phosphate. ATP + alpha-D-Galactose <=> ADP + alpha-D-Galactose 1-phosphate (R01092, EC 2.7.1.6). Catalysed by galactokinase: PPE_01014, PPE_03556.
(3) alpha-D-Galactose 1-phosphate + UDP-glucose <=> UDP-alpha-D-galactose + D-Glucose 1-phosphate. UDP-glucose + alpha-D-Galactose 1-phosphate <=> D-Glucose 1-phosphate + UDP-alpha-D-galactose (R00955, EC 2.7.7.12). Catalysed by UDPglucose--hexose-1-phosphate uridylyltransferase: PPE_03554.
(4) UDP-alpha-D-galactose <=> UDP-glucose. UDP-glucose <=> UDP-alpha-D-galactose (R00291, EC 5.1.3.2). Catalysed by UDP-glucose 4-epimerase: PPE_03555, PPE_03815.

[Further reactions]
  D-Tagatose 6-phosphate <=> D-Tagatose 1,6-bisphosphate. D-Tagatose 6-phosphate + ATP <=> D-Tagatose 1,6-bisphosphate + ADP (R03236, EC 2.7.1.11, 2.7.1.144). Catalysed by 6-phosphofructokinase 1: PPE_01700; tagatose 6-phosphate kinase: PPE_04488.
  D-Tagatose 6-phosphate <=> D-Tagatose 1,6-bisphosphate. CTP + D-Tagatose 6-phosphate <=> CDP + D-Tagatose 1,6-bisphosphate (R03237, EC 2.7.1.11). Catalysed by 6-phosphofructokinase 1: PPE_01700.
  D-Tagatose 6-phosphate <=> D-Tagatose 1,6-bisphosphate. UTP + D-Tagatose 6-phosphate <=> UDP + D-Tagatose 1,6-bisphosphate (R03238, EC 2.7.1.11). Catalysed by 6-phosphofructokinase 1: PPE_01700.
  D-Tagatose 6-phosphate <=> D-Tagatose 1,6-bisphosphate. ITP + D-Tagatose 6-phosphate <=> IDP + D-Tagatose 1,6-bisphosphate (R03239, EC 2.7.1.11). Catalysed by 6-phosphofructokinase 1: PPE_01700.
  D-Galactose <=> D-Tagatose (R13545, EC 5.3.1.4). Catalysed by L-arabinose isomerase: PPE_04844.
  Lactose => alpha-D-Glucose + D-Galactose. Lactose + H2O <=> alpha-D-Glucose + D-Galactose (R01678, EC 3.2.1.23). Catalysed by beta-galactosidase: PPE_00233.
  alpha-D-Glucose <=> alpha-D-Glucose 6-phosphate. ATP + alpha-D-Glucose <=> ADP + alpha-D-Glucose 6-phosphate (R01786, EC 2.7.1.2). Catalysed by glucokinase: PPE_00185, PPE_00345.
  Galactan => D-Galactose. Galactan + H2O <=> D-Galactose + Galactan (R01105, EC 3.2.1.23). Catalysed by beta-galactosidase: PPE_00233; beta-galactosidase: PPE_00639, PPE_01833, PPE_02989.
  alpha-D-Galactosyl-(1->3)-1D-myo-inositol <=> D-Galactose + myo-Inositol. alpha-D-Galactosyl-(1->3)-1D-myo-inositol + H2O <=> myo-Inositol + D-Galactose (R01194, EC 3.2.1.22). Catalysed by alpha-galactosidase: PPE_00551, PPE_00697, PPE_02329.
  Raffinose => Sucrose. Raffinose + H2O <=> D-Galactose + Sucrose (R01103, EC 3.2.1.22). Catalysed by alpha-galactosidase: PPE_00551, PPE_00697, PPE_02329.
  Sucrose => D-Glucose + D-Fructose. Sucrose + H2O <=> D-Fructose + D-Glucose (R00801, EC 3.2.1.10, 3.2.1.26). Catalysed by oligo-1,6-glucosidase: PPE_00435; beta-fructofuranosidase: PPE_00283, PPE_04158.
  Raffinose => Melibiose. Raffinose + H2O <=> Melibiose + D-Fructose (R02410, EC 3.2.1.26). Catalysed by beta-fructofuranosidase: PPE_00283, PPE_04158.
  Melibiose => D-Galactose + D-Glucose. Melibiose + H2O <=> D-Galactose + D-Glucose (R01101, EC 3.2.1.22). Catalysed by alpha-galactosidase: PPE_00551, PPE_00697, PPE_02329.
  Stachyose => D-Galactose + Raffinose. Stachyose + H2O <=> Raffinose + D-Galactose (R03634, EC 3.2.1.22). Catalysed by alpha-galactosidase: PPE_00551, PPE_00697, PPE_02329.
  Stachyose => D-Gal alpha 1->6D-Gal alpha 1->6D-Glucose. Stachyose + H2O <=> D-Gal alpha 1->6D-Gal alpha 1->6D-Glucose + D-Fructose (R03635, EC 3.2.1.26). Catalysed by beta-fructofuranosidase: PPE_00283, PPE_04158.
  D-Gal alpha 1->6D-Gal alpha 1->6D-Glucose => Melibiose + D-Galactose. D-Gal alpha 1->6D-Gal alpha 1->6D-Glucose + H2O <=> D-Galactose + Melibiose (R05549, EC 3.2.1.22). Catalysed by alpha-galactosidase: PPE_00551, PPE_00697, PPE_02329.
  D-Glucose 1-phosphate <=> UDP-glucose. UTP + D-Glucose 1-phosphate <=> Diphosphate + UDP-glucose (R00289, EC 2.7.7.9). Catalysed by UTP--glucose-1-phosphate uridylyltransferase: PPE_00325, PPE_01123, PPE_04339.
  D-Glucose 1-phosphate <=> alpha-D-Glucose 6-phosphate (R00959, EC 5.4.2.2). Catalysed by phosphoglucomutase: PPE_04441.
  3-beta-D-Galactosyl-sn-glycerol <=> Glycerol + D-Galactose. 3-beta-D-Galactosyl-sn-glycerol + H2O <=> D-Galactose + Glycerol (R01104, EC 3.2.1.22). Catalysed by alpha-galactosidase: PPE_00551, PPE_00697, PPE_02329.
  Epimelibiose <=> D-Mannose + D-Galactose. Epimelibiose + H2O <=> D-Mannose + D-Galactose (R01329, EC 3.2.1.22). Catalysed by alpha-galactosidase: PPE_00551, PPE_00697, PPE_02329.
  Melibiitol <=> D-Sorbitol + D-Galactose. Melibiitol + H2O <=> D-Sorbitol + D-Galactose (R02926, EC 3.2.1.22). Catalysed by alpha-galactosidase: PPE_00551, PPE_00697, PPE_02329.

[Other genes on the map]
  PPE_02216: alpha-galactosidase

[Modules complete in this genome]
  Galactose degradation, Leloir pathway, galactose => alpha-D-glucose-1P (M00632)
  UDP-Gal biosynthesis, Gal => UDP-Gal (M00554)
